L-citrulline degradation in an organism or community that the file does not name
Subsystem of bin_007 (David-Lee86/min-com-choc), a genome-scale metabolic model of an organism or community that the file does not name. It holds 3 reactions and 1 gene.

1. cyanase (RXN0-5222)
   carbamate + 2 H+ -> CO2 + ammonium  (cytosol)

2. ATP:carbamate phosphotransferase (RXN-14196)
   carbamate + ATP <-> carbamoyl phosphate + ADP  (cytosol)

3. ornithine carbamoyltransferase (ORNCARBAMTRANSFER-RXN)
   L-ornithine + carbamoyl phosphate <-> H+ + L-citrulline + phosphate  (cytosol)
   Genes: bin_007_contig14_406964_407770_+